A KEGG organism pathway
Organism: Rhizobium sp. SRDI969 (Prokaryotes > Bacteria > Alphaproteobacteria > Rhizobium)
Genes are placed on KEGG's reference pathway by orthology. The organism may not use every step.
Only part of this genome's gene assignments is listed here.

[Genes]
* rplJ (N2A41_07670): large subunit ribosomal protein L10 [K02864]
* rplK (N2A41_07660): large subunit ribosomal protein L11 [K02867]
* rplN (N2A41_07770): large subunit ribosomal protein L14 [K02874]
* rplO (N2A41_07815): large subunit ribosomal protein L15 [K02876]
* rplP (N2A41_07755): large subunit ribosomal protein L16 [K02878]
* rplR (N2A41_07800): large subunit ribosomal protein L18 [K02881]
* rplT (N2A41_23585): large subunit ribosomal protein L20 [K02887]
* rplX (N2A41_07775): large subunit ribosomal protein L24 [K02895]
* rpmB (N2A41_20520): large subunit ribosomal protein L28 [K02902]
* rpmC (N2A41_07760): large subunit ribosomal protein L29 [K02904]
* rplC (N2A41_07720): large subunit ribosomal protein L3 [K02906]
* rpmD (N2A41_07810): large subunit ribosomal protein L30 [K02907]
* rpmE (N2A41_18005): large subunit ribosomal protein L31 [K02909]
* rpmG (N2A41_07510): large subunit ribosomal protein L33 [K02913]
* ykgO (N2A41_18135): large subunit ribosomal protein L36 [K02919]
* rplE (N2A41_07780): large subunit ribosomal protein L5 [K02931]
* rplI (N2A41_06575): large subunit ribosomal protein L9 [K02939]
* rpsA (N2A41_22725): small subunit ribosomal protein S1 [K02945]
* rpsL (N2A41_07695): small subunit ribosomal protein S12 [K02950]
* rpsN (N2A41_07785): small subunit ribosomal protein S14 [K02954]
* rpsQ (N2A41_07765): small subunit ribosomal protein S17 [K02961]
* rpsR (N2A41_06585): small subunit ribosomal protein S18 [K02963]
* rpsS (N2A41_07740): small subunit ribosomal protein S19 [K02965]
* rpsB (N2A41_09115): small subunit ribosomal protein S2 [K02967]
* rpsU (N2A41_05230): small subunit ribosomal protein S21 [K02970]
* rpsU (N2A41_18575): small subunit ribosomal protein S21 [K02970]
* rpsU (N2A41_33190): small subunit ribosomal protein S21 [K02970]
* rpsD (N2A41_11040): small subunit ribosomal protein S4 [K02986]
* rpsE (N2A41_07805): small subunit ribosomal protein S5 [K02988]
* rpsF (N2A41_06590): small subunit ribosomal protein S6 [K02990]
* rpsG (N2A41_07700): small subunit ribosomal protein S7 [K02992]
* rpsH (N2A41_07790): small subunit ribosomal protein S8 [K02994]
* rpsI (N2A41_07205): small subunit ribosomal protein S9 [K02996]

This pathway is Ribosome - Rhizobium sp. SRDI969.
KEGG pathway rhis03010
Class: Genetic Information Processing > Translation
